# Biosynthesis of various plant secondary metabolites - Glaesserella parasuis SH03
KEGG pathway hpas00999
Organism: Glaesserella parasuis SH03 (Prokaryotes > Bacteria > other Gammaproteobacteria > Glaesserella)
Derived from the reference map by orthology, which does not show that the pathway is active here.
Class: Metabolism > Biosynthesis of other secondary metabolites

## Reactions
  L-Methionine => S-Adenosyl-L-methionine. Orthophosphate + Diphosphate + S-Adenosyl-L-methionine <=> ATP + L-Methionine + H2O (R00177, EC 2.5.1.6). Catalysed by S-adenosylmethionine synthetase: JL26_03345.
  3-Dehydroshikimate => 3,5-Dehydroshikimate. 3-Dehydroshikimate + NADP+ <=> 3,5-Dehydroshikimate + NADPH + H+ (R12885, EC 1.1.1.25). Catalysed by shikimate dehydrogenase: JL26_11465.
